Genome-scale model of Yarrowia lipolytica W29 (Wheeldon-Lab/iyali26_gem): Pyruvate metabolism
Organism: Yarrowia lipolytica
14 reactions and 20 genes.

1. acetyl-CoA C-acetyltransferase, EC 2.3.1.9
   2 acetyl-CoA <=> CoA + acetoacetyl-CoA  (cytoplasm)
   Genes: YALI1_B11532g [YALI1B11532g]

2. acetyl-CoA C-acetyltransferase, EC 2.3.1.9
   2 acetyl-CoA <=> CoA + acetoacetyl-CoA  (mitochondria)
   Genes: COBRAProtein84 [YALI1E13899g]

3. acetyl-CoA hydrolase, EC 3.1.2.1
   H2O + acetyl-CoA => CoA + acetate  (mitochondria)
   Genes: COBRAProtein87 [YALI1E36437g]

4. hydroxyacylglutathione hydrolase, EC 3.1.2.6
   H2O + (R)-S-lactoylglutathione => (R)-lactate + glutathione  (mitochondria)
   Genes: YALI1_D08946g [YALI1D08946g]

5. (R)-lactate:ferricytochrome-c 2-oxidoreductase, EC 1.1.2.4
   2 ferricytochrome c + (R)-lactate => 2 ferrocytochrome c + pyruvate + 2 H+_p+1  (mitochondria)
   Genes: YALI1_E03870g [YALI1E03870g] and COBRAProtein2 [YALI1D11769g]

6. L-lactaldehyde:NADP+ 1-oxidoreductase, EC 1.2.1.49, 1.1.1.21, 1.1.1.283
   H+_p+1 + NADPH + methylglyoxal => NADP(+)_C21H28N7O17P3 + (S)-lactaldehyde  (cytoplasm)
   Genes: YALI1_D09870g [YALI1D09870g] or YALI1_D09034g [YALI1D09034g] or YALI1_D15398g [YALI1D15398g] or YALI1_F12666g [YALI1F12666g] or YALI1_F32287g [YALI1F32287g] or YALI1_C28263g [YALI1C28263g] or YALI1_D11256g [YALI1D11256g] or YALI1_D14453g [YALI1D14453g] or YALI1_F12649g [YALI1F12649g]

7. lactaldehyde dehydrogenase, EC 1.2.1.22, 1.2.1.21, 1.2.1.3, 1.2.1.-
   H2O + NAD + (S)-lactaldehyde => (S)-lactate + NADH  (cytoplasm)

8. (S)-lactate:ferricytochrome-c 2-oxidoreductase, EC 1.1.2.3, 1.1.2.4
   2 ferricytochrome c [mitochondria] + (S)-lactate [cytoplasm] => 2 ferrocytochrome c [mitochondria] + pyruvate [cytoplasm]
   Genes: YALI1_E03870g [YALI1E03870g] and COBRAProtein2 [YALI1D11769g]

9. pyruvate decarboxylase, EC 4.1.1.1
   pyruvate => CO2 + acetaldehyde  (cytoplasm)
   Genes: YALI1_D12832g [YALI1D12832g]

10. malic enzyme (NADP), EC 1.1.1.42, 1.1.1.38, 1.1.1.39, 1.1.1.40
   NAD + (S)-malate => pyruvate + NADH + CO2  (mitochondria)
   Genes: COBRAProtein484 [YALI1E22303g]

11. (S)-Lactate:ferricytochrome-c 2-oxidoreductase, EC 1.1.2.3
   2 ferricytochrome c + (S)-lactate => 2 ferrocytochrome c + pyruvate + 2 H+_p+1  (mitochondria)
   Genes: YALI1_E25400g [YALI1E25400g]

12. (R)-lactate:ferricytochrome-c 2-oxidoreductase, EC 1.1.2.4
   (R)-lactate [cytoplasm] + 2 ferricytochrome c [mitochondria] => 2 ferrocytochrome c [mitochondria] + pyruvate [cytoplasm]
   Genes: (COBRAProtein2 [YALI1D11769g] and YALI1_E03870g [YALI1E03870g]) or YALI1_C08548g [YALI1C08548g]

13. hydroxyacylglutathione hydrolase, EC 3.1.2.6
   H2O + (R)-S-lactoylglutathione => (R)-lactate + glutathione  (cytoplasm)
   Genes: YALI1_D08946g [YALI1D08946g]

14. lactoylglutathione lyase, EC 4.4.1.5
   methylglyoxal + glutathione => (R)-S-lactoylglutathione  (cytoplasm)
   Genes: COBRAProtein473 [YALI1E28631g]

Genes: COBRAProtein2, YALI1_E03870g, YALI1_C08548g, YALI1_B11532g, COBRAProtein84, COBRAProtein87, YALI1_D08946g, YALI1_D09870g, YALI1_D09034g, YALI1_D15398g, YALI1_F12666g, YALI1_F32287g, YALI1_C28263g, YALI1_D11256g, YALI1_D14453g, YALI1_F12649g, COBRAProtein473, COBRAProtein484, YALI1_D12832g, YALI1_E25400g